Nucleotide metabolism - Prevotella multiformis
KEGG pathway pmuf01232
Organism: Prevotella multiformis (Prokaryotes > Bacteria > Bacteroidota > Prevotella)
Derived from the reference map by orthology, which does not show that the pathway is active here.
Only part of this genome's gene assignments is listed here.
Class: Pathway map

Guanine ribonucleotide biosynthesis, IMP => GDP,GTP (module M00050, partly present)
1. IMP => Xanthosine 5'-phosphate. IMP + NAD+ + H2O <=> Xanthosine 5'-phosphate + NADH + H+ (R01130, EC 1.1.1.205). Catalysed by IMP dehydrogenase: guaB (J4864_00190).
2. Xanthosine 5'-phosphate => GMP. ATP + Xanthosine 5'-phosphate + Ammonia <=> AMP + Diphosphate + GMP (R01230, EC 6.3.5.2). Catalysed by GMP synthase (glutamine-hydrolysing): guaA (J4864_02085). Alternatively: ATP + Xanthosine 5'-phosphate + L-Glutamine + H2O <=> AMP + Diphosphate + GMP + L-Glutamate (R01231, EC 6.3.5.2). Catalysed by GMP synthase (glutamine-hydrolysing): guaA.
3. GMP <=> GDP. ATP + GMP <=> ADP + GDP (R00332, EC 2.7.4.8). Catalysed by guanylate kinase: gmk (J4864_04155).
4. GDP <=> GTP. Reaction R00330.

Deoxyribonucleotide biosynthesis, ADP/GDP/CDP/UDP => dATP/dGTP/dCTP/dUTP (module M00053, partly present)
1. ADP => dADP. dADP + Thioredoxin disulfide + H2O <=> Thioredoxin + ADP (R02017, EC 1.17.4.1). Catalysed by ribonucleoside-diphosphate reductase alpha chain: J4864_05435, J4864_11685; ribonucleoside-diphosphate reductase beta chain: J4864_05430.
2. dADP <=> dATP. Reaction R01137.
3. New starting compound: GDP => dGDP. dGDP + Thioredoxin disulfide + H2O <=> GDP + Thioredoxin (R02019, EC 1.17.4.1). Catalysed by ribonucleoside-diphosphate reductase alpha chain: J4864_05435, J4864_11685; ribonucleoside-diphosphate reductase beta chain: J4864_05430.
4. dGDP <=> dGTP. Reaction R01857.
5. New starting compound: CDP => dCDP. dCDP + Thioredoxin disulfide + H2O <=> Thioredoxin + CDP (R02024, EC 1.17.4.1). Catalysed by ribonucleoside-diphosphate reductase alpha chain: J4864_05435, J4864_11685; ribonucleoside-diphosphate reductase beta chain: J4864_05430.
6. dCDP <=> dCTP. Reaction R02326.
7. New starting compound: UDP <=> dUDP. dUDP + Thioredoxin disulfide + H2O <=> Thioredoxin + UDP (R02018, EC 1.17.4.1). Catalysed by ribonucleoside-diphosphate reductase alpha chain: J4864_05435, J4864_11685; ribonucleoside-diphosphate reductase beta chain: J4864_05430.
8. dUDP <=> dUTP. Reaction R02331.

Adenine ribonucleotide degradation, AMP => Urate (module M00958, partly present)
1. AMP => IMP. Reaction R00181.
2. IMP => Inosine. IMP + H2O <=> Inosine + Orthophosphate (R01126, EC 3.1.3.5). Catalysed by 5'-nucleotidase: J4864_11215; 5'/3'-nucleotidase: surE (J4864_08995).
3. From the substrate of step 1: AMP => Adenosine. AMP + H2O <=> Adenosine + Orthophosphate (R00183, EC 3.1.3.5). Catalysed by 5'-nucleotidase: J4864_11215; 5'/3'-nucleotidase: surE.
4. Adenosine => Inosine. Adenosine + H2O <=> Inosine + Ammonia (R01560, EC 3.5.4.4). Catalysed by purine-nucleoside/S-methyl-5'-thioadenosine phosphorylase / adenosine deaminase: pgeF (J4864_08210).
5. Inosine <=> Hypoxanthine. Inosine + Orthophosphate <=> Hypoxanthine + alpha-D-Ribose 1-phosphate (R01863, EC 2.4.2.1). Catalysed by purine-nucleoside phosphorylase: J4864_01795; purine-nucleoside/S-methyl-5'-thioadenosine phosphorylase / adenosine deaminase: pgeF.
6. Hypoxanthine => Xanthine. Reaction R01768 or R01769.
7. Xanthine => Urate. Reaction R02103 or R02107.

Adenine ribonucleotide biosynthesis, IMP => ADP,ATP (module M00049, partly present)
1. IMP => N6-(1,2-Dicarboxyethyl)-AMP. GTP + IMP + L-Aspartate <=> GDP + Orthophosphate + N6-(1,2-Dicarboxyethyl)-AMP (R01135, EC 6.3.4.4). Catalysed by adenylosuccinate synthase: J4864_01765.
2. N6-(1,2-Dicarboxyethyl)-AMP => AMP. N6-(1,2-Dicarboxyethyl)-AMP <=> Fumarate + AMP (R01083, EC 4.3.2.2). Catalysed by adenylosuccinate lyase: purB (J4864_00210).
3. AMP <=> ADP. ATP + AMP <=> 2 ADP (R00127, EC 2.7.4.3). Catalysed by adenylate kinase: J4864_08220.
4. ADP <=> ATP. Reaction R00331.

Pyrimidine ribonucleotide biosynthesis, UMP => UDP/UTP,CDP/CTP (module M00052, partly present)
1. UMP <=> UDP. ATP + UMP <=> ADP + UDP (R00158, EC 2.7.4.22). Catalysed by uridylate kinase: J4864_09880.
2. UDP <=> UTP. Reaction R00156.
3. UTP => CTP. ATP + UTP + Ammonia <=> ADP + Orthophosphate + CTP (R00571, EC 6.3.4.2). Catalysed by CTP synthase: J4864_08940. Alternatively: ATP + UTP + L-Glutamine + H2O <=> ADP + Orthophosphate + CTP + L-Glutamate (R00573, EC 6.3.4.2). Catalysed by CTP synthase: J4864_08940.
4. CTP <=> CDP. Reaction R00570.

Pyrimidine deoxyribonucleotide biosynthesis, UDP => dTTP (module M00938, partly present)
1. UDP <=> dUDP. Reaction R02018 (J4864_05435, J4864_11685, J4864_05430), as in step 7 of module M00053.
2. dUDP <=> dUTP. Reaction R02331.
3. dUTP => dUMP. dUTP + H2O <=> dUMP + Diphosphate (R02100, EC 3.6.1.23). Catalysed by dUTP diphosphatase: dut (J4864_06280).
4. dUMP => dTMP. dUMP + 5,10-Methylenetetrahydrofolate <=> Dihydrofolate + dTMP (R02101, EC 2.1.1.45). Catalysed by thymidylate synthase: J4864_06775.
5. dTMP => dTDP. Reaction R02094.
6. dTDP <=> dTTP. Reaction R02093.

Guanine ribonucleotide degradation, GMP => Urate (module M00959, partly present)
1. GMP => Guanosine. GMP + H2O <=> Guanosine + Orthophosphate (R01227, EC 3.1.3.5). Catalysed by 5'-nucleotidase: J4864_11215; 5'/3'-nucleotidase: surE.
2. Guanosine <=> Guanine. Guanosine + Orthophosphate <=> Guanine + alpha-D-Ribose 1-phosphate (R02147, EC 2.4.2.1). Catalysed by purine-nucleoside phosphorylase: J4864_01795; purine-nucleoside/S-methyl-5'-thioadenosine phosphorylase / adenosine deaminase: pgeF.
3. Guanine => Xanthine. Guanine + H2O <=> Xanthine + Ammonia (R01676, EC 3.5.4.3). Catalysed by guanine deaminase: J4864_10000.
4. Xanthine => Urate. Reaction R02103 or R02107.

Further reactions
Adenine <=> AMP. AMP + Diphosphate <=> Adenine + 5-Phospho-alpha-D-ribose 1-diphosphate (R00190, EC 2.4.2.7). Catalysed by adenine phosphoribosyltransferase: J4864_05145.
Hypoxanthine => IMP. IMP + Diphosphate <=> Hypoxanthine + 5-Phospho-alpha-D-ribose 1-diphosphate (R01132, EC 2.4.2.8). Catalysed by hypoxanthine phosphoribosyltransferase: hpt (J4864_08225).
dGTP => Deoxyguanosine. dGTP + H2O <=> Deoxyguanosine + Triphosphate (R01856, EC 3.1.5.1). Catalysed by dGTPase: dgt (J4864_06285).
dGMP => Deoxyguanosine. dGMP + H2O <=> Deoxyguanosine + Orthophosphate (R01968, EC 3.1.3.5). Catalysed by 5'-nucleotidase: J4864_11215; 5'/3'-nucleotidase: surE.
Deoxyguanosine <=> Guanine. Deoxyguanosine + Orthophosphate <=> Guanine + 2-Deoxy-D-ribose 1-phosphate (R01969, EC 2.4.2.1). Catalysed by purine-nucleoside phosphorylase: J4864_01795.
Guanine => GMP. GMP + Diphosphate <=> Guanine + 5-Phospho-alpha-D-ribose 1-diphosphate (R01229, EC 2.4.2.22, 2.4.2.8). Catalysed by hypoxanthine phosphoribosyltransferase: hpt; xanthine phosphoribosyltransferase: xpt (J4864_03165).
dGMP <=> dGDP. ATP + dGMP <=> ADP + dGDP (R02090, EC 2.7.4.8). Catalysed by guanylate kinase: gmk.
Uracil => UMP. UMP + Diphosphate <=> Uracil + 5-Phospho-alpha-D-ribose 1-diphosphate (R00966, EC 2.4.2.9). Catalysed by uracil phosphoribosyltransferase: upp (J4864_05625).
UMP => Uridine. UMP + H2O <=> Uridine + Orthophosphate (R00963, EC 3.1.3.5). Catalysed by 5'-nucleotidase: J4864_11215; 5'/3'-nucleotidase: surE.
Uridine => UMP. ATP + Uridine <=> ADP + UMP (R00964, EC 2.7.1.48). Catalysed by uridine kinase: J4864_05510, udk (J4864_08385).
Uridine => UMP. GTP + Uridine <=> GDP + UMP (R00968, EC 2.7.1.48). Catalysed by uridine kinase: J4864_05510, udk.
Uridine <=> Uracil. Uridine + Orthophosphate <=> Uracil + alpha-D-Ribose 1-phosphate (R01876, EC 2.4.2.3). Catalysed by uridine phosphorylase: J4864_11640.
CMP => Cytidine. CMP + H2O <=> Cytidine + Orthophosphate (R00511, EC 3.1.3.5). Catalysed by 5'-nucleotidase: J4864_11215; 5'/3'-nucleotidase: surE.
Cytidine => CMP. ATP + Cytidine <=> ADP + CMP (R00513, EC 2.7.1.48). Catalysed by uridine kinase: J4864_05510, udk.
CMP <=> CDP. ATP + CMP <=> ADP + CDP (R00512, EC 2.7.4.25). Catalysed by CMP/dCMP kinase: J4864_09210.
Cytidine => CMP. GTP + Cytidine <=> GDP + CMP (R00517, EC 2.7.1.48). Catalysed by uridine kinase: J4864_05510, udk.
Cytidine => Uridine. Cytidine + H2O <=> Uridine + Ammonia (R01878, EC 3.5.4.5). Catalysed by cytidine deaminase: cdd (J4864_05455).
dCMP => dUMP. dCMP + H2O <=> dUMP + Ammonia (R01663, EC 3.5.4.12). Catalysed by dCMP deaminase: J4864_01275.
dUMP => Deoxyuridine. dUMP + H2O <=> Deoxyuridine + Orthophosphate (R02102, EC 3.1.3.5). Catalysed by 5'-nucleotidase: J4864_11215; 5'/3'-nucleotidase: surE.
Deoxyuridine => dUMP. ATP + Deoxyuridine <=> ADP + dUMP (R02099, EC 2.7.1.21). Catalysed by thymidine kinase: J4864_10355.
dCMP => Deoxycytidine. dCMP + H2O <=> Deoxycytidine + Orthophosphate (R01664, EC 3.1.3.5). Catalysed by 5'-nucleotidase: J4864_11215; 5'/3'-nucleotidase: surE.
Deoxycytidine => dCMP. ATP + Deoxycytidine <=> ADP + dCMP (R01666, EC 2.7.1.74). Catalysed by deoxyadenosine/deoxycytidine kinase: J4864_10610, J4864_10615.
dCMP <=> dCDP. ATP + dCMP <=> ADP + dCDP (R01665, EC 2.7.4.25). Catalysed by CMP/dCMP kinase: J4864_09210.
Deoxycytidine => Deoxyuridine. Deoxycytidine + H2O <=> Deoxyuridine + Ammonia (R02485, EC 3.5.4.5). Catalysed by cytidine deaminase: cdd.
dTMP => Thymidine. dTMP + H2O <=> Thymidine + Orthophosphate (R01569, EC 3.1.3.5). Catalysed by 5'-nucleotidase: J4864_11215; 5'/3'-nucleotidase: surE.
Thymidine => dTMP. ATP + Thymidine <=> ADP + dTMP (R01567, EC 2.7.1.21). Catalysed by thymidine kinase: J4864_10355.
dTTP => dTMP. dTTP + H2O <=> dTMP + Diphosphate (R11323, EC 3.6.1.-). Catalysed by nucleoside triphosphate pyrophosphatase: maf (J4864_07555).
Adenosine <=> Adenine. Adenosine + Orthophosphate <=> Adenine + alpha-D-Ribose 1-phosphate (R01561, EC 2.4.2.1). Catalysed by purine-nucleoside phosphorylase: J4864_01795; purine-nucleoside/S-methyl-5'-thioadenosine phosphorylase / adenosine deaminase: pgeF.
Xanthine => Xanthosine 5'-phosphate. Xanthosine 5'-phosphate + Diphosphate <=> Xanthine + 5-Phospho-alpha-D-ribose 1-diphosphate (R02142, EC 2.4.2.22, 2.4.2.8). Catalysed by hypoxanthine phosphoribosyltransferase: hpt; xanthine phosphoribosyltransferase: xpt.
Xanthosine 5'-phosphate => Xanthosine. Xanthosine 5'-phosphate + H2O <=> Xanthosine + Orthophosphate (R02719, EC 3.1.3.5). Catalysed by 5'-nucleotidase: J4864_11215; 5'/3'-nucleotidase: surE.
Xanthosine <=> Xanthine. Xanthosine + Orthophosphate <=> Xanthine + alpha-D-Ribose 1-phosphate (R02297, EC 2.4.2.1). Catalysed by purine-nucleoside phosphorylase: J4864_01795.
ATP => dATP. ATP + Formate <=> dATP + CO2 + H2O (R11634, EC 1.1.98.6). Catalysed by ribonucleoside-triphosphate reductase (formate): nrdD (J4864_02780).
GTP => dGTP. GTP + Formate <=> dGTP + CO2 + H2O (R11633, EC 1.1.98.6). Catalysed by ribonucleoside-triphosphate reductase (formate): nrdD.
UTP => UMP. UTP + H2O <=> UMP + Diphosphate (R00662, EC 3.6.1.-). Catalysed by nucleoside triphosphate pyrophosphatase: maf.
UTP => dUTP. UTP + Formate <=> dUTP + CO2 + H2O (R11635, EC 1.1.98.6). Catalysed by ribonucleoside-triphosphate reductase (formate): nrdD.
CTP => CMP. CTP + H2O <=> CMP + Diphosphate (R00515, EC 3.6.1.-). Catalysed by nucleoside triphosphate pyrophosphatase: maf.
CTP => dCTP. CTP + Formate <=> dCTP + CO2 + H2O (R11636, EC 1.1.98.6). Catalysed by ribonucleoside-triphosphate reductase (formate): nrdD.
XTP => Xanthosine 5'-phosphate. XTP + H2O <=> Xanthosine 5'-phosphate + Diphosphate (R02720, EC 3.6.1.66). Catalysed by XTP/dITP diphosphohydrolase: J4864_05190.
dITP => 2'-Deoxyinosine 5'-phosphate. dITP + H2O <=> 2'-Deoxyinosine 5'-phosphate + Diphosphate (R03531, EC 3.6.1.66). Catalysed by XTP/dITP diphosphohydrolase: J4864_05190.
2'-Deoxyinosine 5'-phosphate => Deoxyinosine. 2'-Deoxyinosine 5'-phosphate + H2O <=> Deoxyinosine + Orthophosphate (R12958, EC 3.1.3.5). Catalysed by 5'-nucleotidase: J4864_11215; 5'/3'-nucleotidase: surE.
Deoxyinosine <=> Hypoxanthine. Deoxyinosine + Orthophosphate <=> Hypoxanthine + 2-Deoxy-D-ribose 1-phosphate (R02748, EC 2.4.2.1). Catalysed by purine-nucleoside phosphorylase: J4864_01795.
dAMP <=> dADP. ATP + dAMP <=> ADP + dADP (R01547, EC 2.7.4.3). Catalysed by adenylate kinase: J4864_08220.
dAMP => Deoxyadenosine. dAMP + H2O <=> Deoxyadenosine + Orthophosphate (R02088, EC 3.1.3.5). Catalysed by 5'-nucleotidase: J4864_11215; 5'/3'-nucleotidase: surE.
Deoxyadenosine => dAMP. ATP + Deoxyadenosine <=> ADP + dAMP (R02089, EC 2.7.1.76). Catalysed by deoxyadenosine/deoxycytidine kinase: J4864_10610, J4864_10615.
Deoxyadenosine <=> Adenine. Deoxyadenosine + Orthophosphate <=> Adenine + 2-Deoxy-D-ribose 1-phosphate (R02557, EC 2.4.2.1). Catalysed by purine-nucleoside phosphorylase: J4864_01795.
